One subsystem of AGORA2 Helicobacter pylori Hp P 62, a genome-scale metabolic model of Helicobacter pylori Hp P 62, version 2.01: 35 reactions and 26 genes.
Reactions are grouped by the subsystem they have in other AGORA2 strains.

1. R07384
   CMP + 2 H+ + Plasmenylethanolamine <=> 1-Alkenyl-2-acylglycerol + CDP-ethanolamine(1-)  (cytoplasm)
   Genes: WP_000967160.1 or AYS71_RS02820

2. Ethanolamine ammonia-lyase, EC 4.3.1.7
   Ethanolamine => Acetaldehyde + Ammonium  (cytoplasm)
   Genes: AYS71_RS02330 or WP_000893858.1

3. glucosamine-1-phosphate N-acetyltransferase, EC 2.3.1.157
   Acetyl-CoA + D-Glucosamine 1-phosphate => N-Acetyl-D-glucosamine 1-phosphate + CoA + H+  (cytoplasm)
   Genes: 992089.3.756_5_4.peg

4. glutamine synthetase (uaaAgld), EC 6.3.1.2
   ATP + Ammonium + Undecaprenyl-diphospho-N-acetylmuramoyl-(N-acetylglucosamine)-L-alanyl-D-glutamyl-L-lysyl-D-alanyl-D-alanine => ADP + H+ + phosphate + Undecaprenyl-diphospho-N-acetylmuramoyl-(N-acetylglucosamine)-L-alanyl-D-glutaminyl-L-lysyl-D-alanyl-D-alanine  (cytoplasm)
   Genes: AYS71_RS02905

5. Hexadecanoyl(palmitoyl)-glycerol-3-phosphate O-acyltransferase
   Glycerol 3-phosphate + fa6coa,Iso-C16:0 CoA Isohexadecanoyl-CoA <=> 1-hexadecanoyl-sn-glycerol 3-phosphate + CoA  (cytoplasm)
   Genes: WP_001905227.1 or (AYS71_RS01015 and AYS71_RS07015)

6. phosphoglucosamine mutase, EC 5.4.2.10
   D-Glucosamine 1-phosphate <=> D-Glucosamine 6-phosphate  (cytoplasm)
   Genes: 992089.3.1286_3.peg or 992089.3.78_3.peg

7. Stearoyl-glycerol-3-phosphate O-acyltransferase
   Glycerol 3-phosphate + Stearoyl-CoA (n-C18:0CoA) => 1-octadecanoyl-sn-glycerol 3-phosphate + CoA  (cytoplasm)
   Genes: WP_001905227.1 or (AYS71_RS01015 and AYS71_RS07015)

8. Tetradecanoyl-CoA(myristoyl)-glycerol-3-phosphate O-acyltransferase
   Glycerol 3-phosphate + Tetradecanoyl-CoA (n-C14:0CoA) <=> 1-tetradecanoyl-sn-glycerol 3-phosphate + CoA  (cytoplasm)
   Genes: WP_001905227.1 or (AYS71_RS01015 and AYS71_RS07015)

9. DTDP-4-Dehydrorhamnose 3, 5-Epimerase, EC 5.1.3.13
   dTDP-4-dehydro-6-deoxy-alpha-D-glucose(2-) => dTDP-4-dehydro-6-deoxy-L-mannose(2-)  (cytoplasm)

10. myristoyl-lipoteichoic acid synthesis (n=24), linked, N-acetylglucosamine substituted, EC 2.7.8.-
   Myristoyllipoteichoic acid (n=24), linked, unsubstituted + 24 UDP-N-acetyl-alpha-D-glucosamine(2-) <=> 24 H+ + Myristoyllipoteichoic acid (n=24), linked, N-acetyl-D-glucosamine + 24 UDP  (cytoplasm)
   Genes: AYS71_RS07905

11. palmitoyl-lipoteichoic acid synthesis (n=24), linked, N-acetylglucosamine substituted, EC 2.7.8.-
   Palmitoyllipoteichoic acid (n=24), linked, unsubstituted + 24 UDP-N-acetyl-alpha-D-glucosamine(2-) <=> 24 H+ + Palmitoyllipoteichoic acid (n=24), linked, N-acetyl-D-glucosamine + 24 UDP  (cytoplasm)
   Genes: AYS71_RS07905

12. stearoyl-lipoteichoic acid synthesis (n=24), linked, N-acetylglucosamine substituted, EC 2.7.8.-
   Stearoyllipoteichoic acid (n=24), linked, unsubstituted + 24 UDP-N-acetyl-alpha-D-glucosamine(2-) <=> 24 H+ + Stearoyllipoteichoic acid (n=24), linked, N-acetyl-D-glucosamine + 24 UDP  (cytoplasm)
   Genes: AYS71_RS07905

13. anteisopentadecanoyl-lipoteichoic acid synthesis (n=24), linked, N-acetylglucosamine substituted, EC 2.7.8.-
   Anteisopentadecanoyllipoteichoic acid (n=24), linked, unsubstituted + 24 UDP-N-acetyl-alpha-D-glucosamine(2-) <=> Anteisopentadecanoyllipoteichoic acid (n=24), linked, N-acetyl-D-glucosamine + 24 H+ + 24 UDP  (cytoplasm)
   Genes: AYS71_RS07905

14. anteisoheptadecanoyl-lipoteichoic acid synthesis (n=24), linked, N-acetylglucosamine substituted, EC 2.7.8.-
   Anteisoheptadecanoyllipoteichoic acid (n=24), linked, unsubstituted + 24 UDP-N-acetyl-alpha-D-glucosamine(2-) <=> Anteisoheptadecanoyllipoteichoic acid (n=24), linked, N-acetyl-D-glucosamine + 24 H+ + 24 UDP  (cytoplasm)
   Genes: AYS71_RS07905

15. isotetradecanoyl-lipoteichoic acid synthesis (n=24), linked, N-acetylglucosamine substituted, EC 2.7.8.-
   Isotetradecanoyllipoteichoic acid (n=24), linked, unsubstituted + 24 UDP-N-acetyl-alpha-D-glucosamine(2-) <=> 24 H+ + Isotetradecanoyllipoteichoic acid (n=24), linked, N-acetyl-D-glucosamine + 24 UDP  (cytoplasm)
   Genes: AYS71_RS07905

16. isopentadecanoyl-lipoteichoic acid synthesis (n=24), linked, N-acetylglucosamine substituted, EC 2.7.8.-
   Isopentadecanoyllipoteichoic acid (n=24), linked, unsubstituted + 24 UDP-N-acetyl-alpha-D-glucosamine(2-) <=> 24 H+ + Isopentadecanoyllipoteichoic acid (n=24), linked, N-acetyl-D-glucosamine + 24 UDP  (cytoplasm)
   Genes: AYS71_RS07905

17. isohexadecanoyl-lipoteichoic acid synthesis (n=24), linked, N-acetylglucosamine substituted, EC 2.7.8.-
   Isohexadecanoyllipoteichoic acid (n=24), linked, unsubstituted + 24 UDP-N-acetyl-alpha-D-glucosamine(2-) <=> 24 H+ + Isohexadecanoyllipoteichoic acid (n=24), linked, N-acetyl-D-glucosamine + 24 UDP  (cytoplasm)
   Genes: AYS71_RS07905

18. isoheptadecanoyl-lipoteichoic acid synthesis (n=24), linked, N-acetylglucosamine substituted, EC 2.7.8.-
   Isoheptadecanoyllipoteichoic acid (n=24), linked, unsubstituted + 24 UDP-N-acetyl-alpha-D-glucosamine(2-) <=> 24 H+ + Isoheptadecanoyllipoteichoic acid (n=24), linked, N-acetyl-D-glucosamine + 24 UDP  (cytoplasm)
   Genes: AYS71_RS07905

19. UDP-N-acetylenolpyruvoylglucosamine reductase, EC 1.1.1.158
   H+ + NADPH + UDP-N-acetyl-3-O-(1-carboxyvinyl)-D-glucosamine => NADP+ + UDP-N-acetylmuramate  (cytoplasm)
   Genes: AYS71_RS07490 or WP_000890965.1

20. UDP-N-acetylmuramoyl-L-alanine synthetase, EC 6.3.2.8
   L-alanine + ATP + UDP-N-acetylmuramate => ADP + H+ + phosphate + UDP-N-acetylmuramoyl-L-alanine  (cytoplasm)
   Genes: AYS71_RS03470 or WP_000897526.1

21. UDP-N-acetylmuramoyl-L-alanyl-D-glutamate synthetase, EC 6.3.2.9
   ATP + D-Glutamate + UDP-N-acetylmuramoyl-L-alanine => ADP + H+ + phosphate + UDP-N-acetylmuramoyl-L-alanyl-D-glutamate  (cytoplasm)
   Genes: AYS71_RS02825 or WP_000703438.1

22. UDP-N-acetylmuramoyl-L-alanyl-D-glutamate:L-lysine ligase
   ATP + L-lysine + UDP-N-acetylmuramoyl-L-alanyl-D-glutamate <=> ADP + H+ + phosphate + UDP-N-acetylmuramoyl-L-alanyl-alpha-D-glutamyl-L-lysine  (cytoplasm)
   Genes: AYS71_RS04130 or WP_000816557.1

23. UDP-N-acetylmuramoyl-L-alanyl-D-glutamyl-meso-2,6-diaminopimelate synthetase, EC 6.3.2.13
   meso-2,6-Diaminoheptanedioate + ATP + UDP-N-acetylmuramoyl-L-alanyl-D-glutamate => ADP + H+ + phosphate + UDP-N-acetylmuramoyl-L-alanyl-D-gamma-glutamyl-meso-2,6-diaminopimelate  (cytoplasm)
   Genes: AYS71_RS07095

24. UDP-N-acetylmuramoyl-L-alanyl-D-glutamyl-meso-2,6-diaminopimeloyl-D-alanyl-D-alanine synthetase, EC 6.3.2.15
   D-Alanyl-D-alanine + ATP + UDP-N-acetylmuramoyl-L-alanyl-D-gamma-glutamyl-meso-2,6-diaminopimelate => ADP + H+ + phosphate + UDP-N-acetylmuramoyl-L-alanyl-D-glutamyl-meso-2,6-diaminopimeloyl-D-alanyl-D-alanine  (cytoplasm)

25. phospho-N-acetylmuramoyl-pentapeptide-transferase (meso-2,6-diaminopimelate), EC 2.7.8.13
   Undecaprenyl phosphate + UDP-N-acetylmuramoyl-L-alanyl-D-glutamyl-meso-2,6-diaminopimeloyl-D-alanyl-D-alanine => Undecaprenyl-diphospho-N-acetylmuramoyl-L-alanyl-D-glutamyl-meso-2,6-diaminopimeloyl-D-alanyl-D-alanine + UMP  (cytoplasm)
   Genes: WP_000967160.1 or AYS71_RS02820

26. UDP-N-acetylglucosamine-N-acetylmuramyl-(pentapeptide)pyrophosphoryl-undecaprenol N-acetylglucosamine transferase, EC 2.4.1.227
   UDP-N-acetyl-alpha-D-glucosamine(2-) + Undecaprenyl-diphospho-N-acetylmuramoyl-L-alanyl-D-glutamyl-meso-2,6-diaminopimeloyl-D-alanyl-D-alanine => H+ + Undecaprenyl-diphospho-N-acetylmuramoyl-(N-acetylglucosamine)-L-ala-D-glu-meso-2,6-diaminopimeloyl-D-ala-D-ala + UDP  (cytoplasm)
   Genes: WP_000666676.1 or AYS71_RS05685

27. glutamine synthetase (uaagmda), EC 6.3.1.2
   ATP + Ammonium + Undecaprenyl-diphospho-N-acetylmuramoyl-(N-acetylglucosamine)-L-ala-D-glu-meso-2,6-diaminopimeloyl-D-ala-D-ala => ADP + H+ + phosphate + Undecaprenyl-diphospho-N-acetylmuramoyl-(N-acetylglucosamine)-L-alanyl-D-glutaminyl-meso-2,6-diaminopimeloyl-D-alanyl-D-alanine  (cytoplasm)
   Genes: AYS71_RS02905

28. Peptidoglycan subunit synthesis
   Peptidoglycan polymer (n-1 subunits) + H+ + Undecaprenyl-diphospho-N-acetylmuramoyl-(N-acetylglucosamine)-L-ala-D-glu-meso-2,6-diaminopimeloyl-D-ala-D-ala => Peptidoglycan polymer (n subunits) + CO2 + Undecaprenyl diphosphate  (cytoplasm)
   Genes: AYS71_RS03335

29. undecaprenyl-diphosphatase, EC 3.6.1.27
   H2O + Undecaprenyl diphosphate => H+ + phosphate + Undecaprenyl phosphate  (cytoplasm)

30. UDP-N-acetylglucosamine:undecaprenylphosphate N-acetylglucosamine -1-phosphate transferase, EC 2.7.8.33
   UDP-N-acetyl-alpha-D-glucosamine(2-) + Undecaprenyl phosphate => UMP + Undecaprenyl diphospho N-acetyl-glucosamine  (cytoplasm)
   Genes: AYS71_RS07905

31. phospho-N-acetylmuramoyl-pentapeptide-transferase (gamma-glutamate), EC 2.7.8.13
   UDP-N-acetylmuramoyl-L-alanyl-gamma-D-glutamyl-L-lysyl-D-alanyl-D-alanine + Undecaprenyl phosphate => Undecaprenyl-diphospho-N-acetylmuramoyl-L-alanyl-gamma-D-glutamyl-L-lysyl-D-alanyl-D-alanine + UMP  (cytoplasm)
   Genes: WP_000967160.1 or AYS71_RS02820

32. UDP-N-acetylglucosamine-N-acetylmuramyl-(pentapeptide)pyrophosphoryl-undecaprenol N-acetylglucosamine transferase, EC 2.4.1.227
   Undecaprenyl-diphospho-N-acetylmuramoyl-L-alanyl-gamma-D-glutamyl-L-lysyl-D-alanyl-D-alanine + UDP-N-acetyl-alpha-D-glucosamine(2-) => H+ + Undecaprenyl-diphospho-N-acetylmuramoyl-(N-acetylglucosamine)-L-alanyl-gamma-D-glutamyl-L-lysyl-D-alanyl-D-alanine + UDP  (cytoplasm)
   Genes: AYS71_RS05685 or WP_000666676.1

33. glutamine synthetase (uaaGgla), EC 6.3.1.2
   ATP + Ammonium + Undecaprenyl-diphospho-N-acetylmuramoyl-(N-acetylglucosamine)-L-alanyl-gamma-D-glutamyl-L-lysyl-D-alanyl-D-alanine => ADP + H+ + phosphate + Undecaprenyl-diphospho-N-acetylmuramoyl-(N-acetylglucosamine)-L-alanyl-D-isoglutaminyl-L-lysyl-D-alanyl-D-alanine  (cytoplasm)
   Genes: AYS71_RS02905

34. Undecaprenyl diphosphate synthase, EC 2.5.1.31
   Farnesyl diphosphate + 8 Isopentenyl diphosphate => 8 Diphosphate + Undecaprenyl diphosphate  (cytoplasm)
   Genes: AYS71_RS06040

35. URFGTT, EC 2.1.1.-
   2-Octaprenyl-6-methoxy-1,4-benzoquinone + S-Adenosyl-L-methionine => 2-Octaprenyl-3-methyl-6-methoxy-1,4-benzoquinone + S-Adenosyl-L-homocysteine + H+  (cytoplasm)
   Genes: 992089.3.1459_13.peg

Genes: AYS71_RS07905, AYS71_RS04130, WP_000816557.1, WP_000967160.1, AYS71_RS02820, AYS71_RS02330, WP_000893858.1, 992089.3.756_5_4.peg, AYS71_RS02905, WP_001905227.1, AYS71_RS01015, AYS71_RS07015, AYS71_RS03335, 992089.3.1286_3.peg, 992089.3.78_3.peg, AYS71_RS07095, AYS71_RS05685, WP_000666676.1, AYS71_RS02825, WP_000703438.1, AYS71_RS03470, WP_000897526.1, AYS71_RS07490, WP_000890965.1, AYS71_RS06040, 992089.3.1459_13.peg

Subsystem: Cell wall biosynthesis